One subsystem of Pseudomonas_aeruginosa_S86968_SEED_model (liaochen1988/Source_code_for_Pseudomonas_Metabolomics_Paper), a genome-scale metabolic model of Pseudomonas aeruginosa: 3 reactions and 5 genes.
The model file names no subsystems; reactions are grouped by the subsystem or pathway that their identifiers have in BiGG, VMH, KEGG or MetaCyc, so a group may be only a fragment of its pathway.

- ATP + D-Tagatose 6-phosphate <-> ADP + H+ + D-Tagatose 1,6-biphosphate in the cytosol_0. ATP:D-tagatose-6-phosphate 1-phosphotransferase (EC 2.7.1.11, 2.7.1.144, 2.7.1.56), encoded by fig|287.6631.peg.1512 and unknown gene.
- UDP-glucose <-> UDP-galactose in the cytosol_0. UDPglucose 4-epimerase (EC 5.1.3.2), encoded by fig|287.6631.peg.1985 or fig|287.6631.peg.973 or fig|287.6631.peg.4147.
- 2-Dehydro-3-deoxy-D-galactonate 6-phosphate <-> Pyruvate + Glyceraldehyde3-phosphate in the cytosol_0. 2 dehydro 3 deoxy D galactonate 6 phosphate D glyceraldehyde 3 phosphate lyase pyruvate forming (EC 4.1.2.21, 4.1.2.55), encoded by fig|287.6631.peg.630.

Genes: fig|287.6631.peg.1512, fig|287.6631.peg.1985, fig|287.6631.peg.973, fig|287.6631.peg.4147, fig|287.6631.peg.630

Subsystem: Galactose metabolism